# Cardiolipin Biosynthesis CL(a-13:0/18:0/a-25:0/a-25:0) (SMP0320023)

Organism: Mus musculus
Category: Metabolite Pathway / Metabolic

## Summary
Cardiolipin (CL) is an important component of the inner mitochondrial membrane where it constitutes about 20% of the total lipid composition. It is essential for the optimal function of numerous enzymes that are involved in mitochondrial energy metabolism (Wikipedia). Cardiolipin biosynthesis occurs mainly in the mitochondria, but there also exists an alternative synthesis route for CDP-diacylglycerol that takes place in the endoplasmic reticulum. This second route may supplement this pathway. All membrane-localized enzymes are coloured dark green in the image. First, dihydroxyacetone phosphate (or glycerone phosphate) from glycolysis is used by the cytosolic enzyme glycerol-3-phosphate dehydrogenase [NAD(+)] to synthesize sn-glycerol 3-phosphate. Second, the mitochondrial outer membrane enzyme glycerol-3-phosphate acyltransferase esterifies an acyl-group to the sn-1 position of sn-glycerol 3-phosphate to form 1-acyl-sn-glycerol 3-phosphate (lysophosphatidic acid or LPA). Third, the enzyme 1-acyl-sn-glycerol-3-phosphate acyltransferase converts LPA into phosphatidic acid (PA or 1,2-diacyl-sn-glycerol 3-phosphate) by esterifying an acyl-group to the sn-2 position of the glycerol backbone. PA is then transferred to the inner mitochondrial membrane to continue cardiolipin synthesis. Fourth, magnesium-dependent phosphatidate cytidylyltransferase catalyzes the conversion of PA into CDP-diacylglycerol. Fifth, CDP-diacylglycerol--glycerol-3-phosphate 3-phosphatidyltransferase synthesizes phosphatidylglycerophosphate (PGP). Sixth, phosphatidylglycerophosphatase and protein-tyrosine phosphatase dephosphorylates PGP to form phosphatidylglycerol (PG). Last, cardiolipin synthase catalyzes the synthesis of cardiolipin by transferring a phosphatidyl group from a second CDP-diacylglycerol to PG. It requires a divalent metal cation cofactor.

## References
PMID 3027100, PMID 3755721, PMID 3015943, PMID 1721057, PMID 16682971, PMID 16141072